A KEGG organism pathway
Organism: Microbacterium sp. Nx66 (Prokaryotes > Bacteria > Actinomycetota > Microbacterium)
Projected from a reference pathway through KEGG orthologs, so not all of it need apply to this organism.
Only part of this genome's gene assignments is listed here.

Reaction sequence 1 (genes listed for only part of it):
1) L-Aspartate => 4-Phospho-L-aspartate. ATP + L-Aspartate <=> ADP + 4-Phospho-L-aspartate (R00480, EC 2.7.2.4). Catalysed by aspartate kinase: ask (MICNX66_2614).
2) 4-Phospho-L-aspartate => L-Aspartate 4-semialdehyde. L-Aspartate 4-semialdehyde + Orthophosphate + NADP+ <=> 4-Phospho-L-aspartate + NADPH + H+ (R02291, EC 1.2.1.11). Catalysed by aspartate-semialdehyde dehydrogenase: asd (MICNX66_2613).
3) L-Aspartate 4-semialdehyde <=> L-Homoserine. L-Homoserine + NAD+ <=> L-Aspartate 4-semialdehyde + NADH + H+ (R01773, EC 1.1.1.3). Catalysed by homoserine dehydrogenase: hom (MICNX66_1360). Alternatively: L-Homoserine + NADP+ <=> L-Aspartate 4-semialdehyde + NADPH + H+ (R01775, EC 1.1.1.3). Catalysed by homoserine dehydrogenase: hom.
4) L-Homoserine <=> O-Succinyl-L-homoserine. Succinyl-CoA + L-Homoserine <=> CoA + O-Succinyl-L-homoserine (R01777, EC 2.3.1.46). Catalysed by homoserine O-acetyltransferase/O-succinyltransferase: metXA (MICNX66_1299).
5) O-Succinyl-L-homoserine => L-Cystathionine. O-Succinyl-L-homoserine + L-Cysteine <=> L-Cystathionine + Succinate (R03260, EC 2.5.1.48). Catalysed by cystathionine gamma-synthase: mccB (MICNX66_2644).
6) From the product of step 3: L-Homoserine => O-Phospho-L-homoserine. ATP + L-Homoserine <=> ADP + O-Phospho-L-homoserine (R01771, EC 2.7.1.39). Catalysed by homoserine kinase: thrB (MICNX66_1361).
7) O-Phospho-L-homoserine => L-Cystathionine. Reaction R13363.
8) L-Cystathionine => L-Homocysteine. Reaction R01286.
9) L-Homocysteine => L-Methionine. 5-Methyltetrahydropteroyltri-L-glutamate + L-Homocysteine <=> Tetrahydropteroyltri-L-glutamate + L-Methionine (R04405, EC 2.1.1.14). Catalysed by 5-methyltetrahydropteroyltriglutamate--homocysteine methyltransferase: metE (MICNX66_2235).

Further reactions:
  L-Methionine => S-Adenosyl-L-methionine. Orthophosphate + Diphosphate + S-Adenosyl-L-methionine <=> ATP + L-Methionine + H2O (R00177, EC 2.5.1.6). Catalysed by S-adenosylmethionine synthetase: metK (MICNX66_1736).
  Methanethiol => L-Methionine. O-Acetyl-L-homoserine + Methanethiol <=> L-Methionine + Acetate (R00651, EC 2.5.1.49). Catalysed by O-acetylhomoserine (thiol)-lyase: metY (MICNX66_1300), metY (MICNX66_1539), metY (MICNX66_2070).
  L-Homoserine => O-Acetyl-L-homoserine. Acetyl-CoA + L-Homoserine <=> CoA + O-Acetyl-L-homoserine (R01776, EC 2.3.1.31). Catalysed by homoserine O-acetyltransferase/O-succinyltransferase: metXA.
  O-Acetyl-L-homoserine => L-Homocysteine. O-Acetyl-L-homoserine + Hydrogen sulfide <=> L-Homocysteine + Acetate (R01287, EC 2.5.1.49). Catalysed by O-acetylhomoserine (thiol)-lyase: metY.
  O-Acetyl-L-homoserine => L-Homocysteine. O-Acetyl-L-homoserine + Thiosulfate + Thioredoxin + H+ <=> L-Homocysteine + Sulfite + Thioredoxin disulfide + Acetate (R02026). Catalysed by cystathionine gamma-synthase: mccB; O-acetylhomoserine (thiol)-lyase: metY.
  O-Acetyl-L-homoserine => L-Cystathionine. O-Acetyl-L-homoserine + L-Cysteine <=> L-Cystathionine + Acetate (R03217, EC 2.5.1.48). Catalysed by cystathionine gamma-synthase: mccB.
  O-Succinyl-L-homoserine => 2-Oxobutanoate. O-Succinyl-L-homoserine + H2O <=> 2-Oxobutanoate + Succinate + Ammonia (R00999, EC 2.5.1.48). Catalysed by cystathionine gamma-synthase: mccB.
  2-Oxobutanoate <=> (S)-2-Aminobutanoate. (S)-2-Aminobutanoate + 2-Oxoglutarate <=> 2-Oxobutanoate + L-Glutamate (R10991, EC 2.6.1.42). Catalysed by branched-chain amino acid aminotransferase: ilvE (MICNX66_1519).
  O-Succinyl-L-homoserine => L-Homocysteine. O-Succinyl-L-homoserine + Hydrogen sulfide <=> L-Homocysteine + Succinate (R01288, EC 2.5.1.48). Catalysed by cystathionine gamma-synthase: mccB.
  3-Sulfino-L-alanine => 3-Sulfinylpyruvate. 3-Sulfino-L-alanine + 2-Oxoglutarate <=> 3-Sulfinylpyruvate + L-Glutamate (R02619, EC 2.6.1.1). Catalysed by aspartate aminotransferase: aspC (MICNX66_2700).
  Mercaptopyruvate => 3-Mercaptolactate. 3-Mercaptolactate + NAD+ <=> Mercaptopyruvate + NADH + H+ (R03104, EC 1.1.1.27). Catalysed by L-lactate dehydrogenase: ldh (MICNX66_1862).
  Mercaptopyruvate => Pyruvate. Mercaptopyruvate + Thioredoxin <=> Hydrogen sulfide + Pyruvate + Thioredoxin disulfide (R03105, EC 2.8.1.2). Catalysed by thiosulfate/3-mercaptopyruvate sulfurtransferase: sseA (MICNX66_1803), sseB (MICNX66_3356).
  L-Cysteine <=> Mercaptopyruvate. L-Cysteine + 2-Oxoglutarate <=> Mercaptopyruvate + Glutamate (R00896, EC 2.6.1.1). Catalysed by aspartate aminotransferase: aspC.
  L-Cysteate <=> 3-Sulfopyruvate. L-Cysteate + 2-Oxoglutarate <=> 3-Sulfopyruvate + L-Glutamate (R02433, EC 2.6.1.1). Catalysed by aspartate aminotransferase: aspC.
  O-Phospho-L-serine <=> 3-Phosphonooxypyruvate. O-Phospho-L-serine + 2-Oxoglutarate <=> 3-Phosphonooxypyruvate + L-Glutamate (R04173, EC 2.6.1.52). Catalysed by phosphoserine aminotransferase: serC (MICNX66_2447).
  (2R)-3-Sulfolactate <=> 3-Sulfopyruvate. (2R)-3-Sulfolactate + NAD+ <=> 3-Sulfopyruvate + NADH + H+ (R07136, EC 1.1.1.37). Catalysed by malate dehydrogenase: mdh (MICNX66_0488).

Name of this pathway: Cysteine and methionine metabolism - Microbacterium sp. Nx66
KEGG pathway minx00270
Class: Metabolism > Amino acid metabolism

Cysteine and methionine are sulfur-containing amino acids. Cysteine is synthesized from serine through different pathways in different organism groups. In bacteria and plants, cysteine is converted from serine (via acetylserine) by transfer of hydrogen sulfide. In animals, methionine-derived homocysteine is used as sulfur source and its condensation product with serine (cystathionine) is converted to cysteine. Cysteine is metabolized to pyruvate in multiple routes. Methionine is an essential amino acid, which animals cannot synthesize. In bacteria and plants, methionine is synthesized from aspartate. S-Adenosylmethionine (SAM), synthesized from methionine and ATP, is a methyl group donor in many important transfer reactions including DNA methylation for regulation of gene expression. SAM may also be used to regenerate methionine in the methionine salvage pathway.
